# Microbial metabolism in diverse environments - Pseudooceanicola algae (part 2 of 2)
KEGG pathway palw01120
Organism: Pseudooceanicola algae (Prokaryotes > Bacteria > Alphaproteobacteria > Pseudooceanicola)
Derived from the reference map by orthology, which does not show that the pathway is active here.

[Further reactions]
2-Dehydro-3-deoxy-D-gluconate <=> 2-Dehydro-3-deoxy-6-phospho-D-gluconate. ATP + 2-Dehydro-3-deoxy-D-gluconate <=> ADP + 2-Dehydro-3-deoxy-6-phospho-D-gluconate (R01541, EC 2.7.1.45). Catalysed by 2-dehydro-3-deoxygluconokinase: kdgK (PSAL_036730).
3-Oxopropanoate <=> Acetyl-CoA. 3-Oxopropanoate + CoA + NAD+ <=> Acetyl-CoA + CO2 + NADH + H+ (R00705, EC 1.2.1.18, 1.2.1.27). Catalysed by malonate-semialdehyde dehydrogenase (acetylating) / methylmalonate-semialdehyde dehydrogenase: bauC (PSAL_011060).
3-Oxopropanoate <=> Acetyl-CoA. 3-Oxopropanoate + CoA + NADP+ <=> Acetyl-CoA + CO2 + NADPH + H+ (R00706, EC 1.2.1.18). Catalysed by malonate-semialdehyde dehydrogenase (acetylating) / methylmalonate-semialdehyde dehydrogenase: bauC.
Oxaloacetate <=> Phosphoenolpyruvate. ATP + Oxaloacetate <=> ADP + Phosphoenolpyruvate + CO2 (R00341, EC 4.1.1.49). Catalysed by phosphoenolpyruvate carboxykinase (ATP): pckA (PSAL_022560).
Sulfate <=> Adenylyl sulfate. ATP + Sulfate <=> Diphosphate + Adenylyl sulfate (R00529, EC 2.7.7.4). Catalysed by sulfate adenylyltransferase: sat (PSAL_034030).
3'-Phosphoadenylyl sulfate <=> Sulfite. Thioredoxin + 3'-Phosphoadenylyl sulfate <=> Thioredoxin disulfide + Sulfite + Adenosine 3',5'-bisphosphate (R02021, EC 1.8.4.8). Catalysed by phosphoadenosine phosphosulfate reductase: cysH (PSAL_005450).
Sulfite <=> Hydrogen sulfide. Hydrogen sulfide + 3 NADP+ + 3 H2O <=> Sulfite + 3 NADPH + 3 H+ (R00858, EC 1.8.1.2). Catalysed by sulfite reductase (NADPH) hemoprotein beta-component: sir (PSAL_005460).
2-Oxo-2,3-dihydrofuran-5-acetate <=> 3-Oxoadipate. 2-Oxo-2,3-dihydrofuran-5-acetate + H2O <=> 3-Oxoadipate (R02991, EC 3.1.1.24). Catalysed by 3-oxoadipate enol-lactonase: catD_1 (PSAL_017070), catD_2 (PSAL_031390).
(Z)-But-2-ene-1,2,3-tricarboxylate <=> (2S,3R)-3-Hydroxybutane-1,2,3-tricarboxylate. (2S,3R)-3-Hydroxybutane-1,2,3-tricarboxylate <=> (Z)-But-2-ene-1,2,3-tricarboxylate + H2O (R04425, EC 4.2.1.99). Catalysed by aconitate hydratase A / 2-methylisocitrate dehydratase: acnA.
Acetaldehyde <=> Acetate. Acetaldehyde + NAD+ + H2O <=> Acetate + NADH + H+ (R00710, EC 1.2.1.3). Catalysed by aldehyde dehydrogenase (NAD+): betB_2 (PSAL_026180), ald_1 (PSAL_028830), puuC (PSAL_030230), ald_2 (PSAL_036300).
Acetaldehyde <=> Acetate. Acetaldehyde + NADP+ + H2O <=> Acetate + NADPH + H+ (R00711, EC 1.2.1.-). Catalysed by aldehyde dehydrogenase: adh (PSAL_015820).
Glycolaldehyde <=> Glycolate. Glycolaldehyde + NAD+ + H2O <=> Glycolate + NADH + H+ (R01333, EC 1.2.1.21). Catalysed by lactaldehyde dehydrogenase / glycolaldehyde dehydrogenase: aldA_1 (PSAL_017360).
Glycolate <=> Glyoxylate. Glycolate + NADP+ <=> Glyoxylate + NADPH + H+ (R00465, EC 1.1.1.79). Catalysed by glyoxylate/hydroxypyruvate reductase: ghrA.
Glycolate <=> Glyoxylate. Glycolate + Oxygen <=> Glyoxylate + Hydrogen peroxide (R00475, EC 1.1.3.15). Catalysed by glycolate dehydrogenase FAD-linked subunit: PSAL_029660; glycolate dehydrogenase FAD-binding subunit: PSAL_029670; glycolate dehydrogenase iron-sulfur subunit: lutA (PSAL_029680).
Glycolate <=> Glyoxylate. Glycolate + Acceptor <=> Glyoxylate + Reduced acceptor (R00476, EC 1.1.99.14). Catalysed by glycolate dehydrogenase FAD-linked subunit: PSAL_029660; glycolate dehydrogenase FAD-binding subunit: PSAL_029670; glycolate dehydrogenase iron-sulfur subunit: lutA.
Glycolate <=> Glyoxylate. Glycolate + NAD+ <=> Glyoxylate + NADH + H+ (R00717, EC 1.1.1.26). Catalysed by glyoxylate reductase: PSAL_020660.
(S)-Malate <=> Glyoxylate. (S)-Malate + CoA <=> Acetyl-CoA + H2O + Glyoxylate (R00472, EC 2.3.3.9). Catalysed by malate synthase: glcB (PSAL_026660).
Pyruvate <=> Phosphoenolpyruvate. ATP + Pyruvate <=> ADP + Phosphoenolpyruvate (R00200, EC 2.7.1.40). Catalysed by pyruvate kinase: ttuE (PSAL_024010).
Pyruvate <=> Acetyl-CoA. Pyruvate + CoA + NAD+ <=> Acetyl-CoA + CO2 + NADH + H+ (R00209, EC 1.2.1.104). Catalysed by pyruvate dehydrogenase E1 component subunit alpha: acoA (PSAL_011420); pyruvate dehydrogenase E1 component subunit beta: dxs_1 (PSAL_011430); dihydrolipoyl dehydrogenase: lpd (PSAL_011100), lpd3 (PSAL_019160); pyruvate dehydrogenase E2 component (dihydrolipoyllysine-residue acetyltransferase): pdhC (PSAL_011440).
Succinate semialdehyde <=> Succinate. Succinate semialdehyde + NAD+ + H2O <=> Succinate + NADH + H+ (R00713, EC 1.2.1.16). Catalysed by succinate-semialdehyde dehydrogenase / glutarate-semialdehyde dehydrogenase: davD, sad.
Succinate semialdehyde <=> Succinate. Succinate semialdehyde + NADP+ + H2O <=> Succinate + NADPH + H+ (R00714, EC 1.2.1.16, 1.2.1.79). Catalysed by succinate-semialdehyde dehydrogenase / glutarate-semialdehyde dehydrogenase: davD, sad.
(S)-3-Hydroxybutanoyl-CoA <=> Acetoacetyl-CoA. (S)-3-Hydroxybutanoyl-CoA + NADP+ <=> Acetoacetyl-CoA + NADPH + H+ (R01976, EC 1.1.1.157). Catalysed by 3-hydroxybutyryl-CoA dehydrogenase: hbd_1, mmgB, hbd_2.
L-Glutamate <=> L-Glutamine. 2 L-Glutamate + NADP+ <=> L-Glutamine + 2-Oxoglutarate + NADPH + H+ (R00114, EC 1.4.1.13). Catalysed by glutamate synthase (NADPH) large chain: gltB; glutamate synthase (NADPH) small chain: gltD.
L-Glutamate <=> 2-Oxoglutarate. L-Glutamate + NAD+ + H2O <=> 2-Oxoglutarate + Ammonia + NADH + H+ (R00243, EC 1.4.1.3). Catalysed by glutamate dehydrogenase (NAD(P)+): gdhA.
2-Oxoglutarate <=> Succinyl-CoA. 2-Oxoglutarate + CoA + NAD+ <=> Succinyl-CoA + CO2 + NADH + H+ (R08549, EC 1.2.1.105). Catalysed by 2-oxoglutarate dehydrogenase E1 component: sucA (PSAL_019100); dihydrolipoyl dehydrogenase: lpd, lpd3; 2-oxoglutarate dehydrogenase E2 component (dihydrolipoamide succinyltransferase): PSAL_019110.
4-Aminobutanoate <=> Succinate semialdehyde. 4-Aminobutanoate + Pyruvate <=> Succinate semialdehyde + L-Alanine (R10178, EC 2.6.1.96). Catalysed by 4-aminobutyrate---pyruvate transaminase: spuC_1 (PSAL_000240).
L-Glutamate <=> L-Glutamyl-tRNA(Glu). tRNA(Glu) + L-Glutamate + ATP <=> L-Glutamyl-tRNA(Glu) + Diphosphate + AMP (R05578, EC 6.1.1.17). Catalysed by glutamyl-tRNA synthetase: gltX_2 (PSAL_010770), gltX1 (PSAL_022150).
5-Aminolevulinate <=> Porphobilinogen. 2 5-Aminolevulinate <=> Porphobilinogen + 2 H2O (R00036, EC 4.2.1.24). Catalysed by porphobilinogen synthase: hemB (PSAL_008480).
Porphobilinogen <=> Hydroxymethylbilane. 4 Porphobilinogen + H2O <=> Hydroxymethylbilane + 4 Ammonia (R00084, EC 2.5.1.61). Catalysed by hydroxymethylbilane synthase: hemC (PSAL_023470).
Hydroxymethylbilane <=> Uroporphyrinogen III. Hydroxymethylbilane <=> Uroporphyrinogen III + H2O (R03165, EC 4.2.1.75). Catalysed by uroporphyrinogen-III synthase: PSAL_027780.
Uroporphyrinogen III <=> Precorrin 2. 2 S-Adenosyl-L-methionine + Uroporphyrinogen III <=> 2 S-Adenosyl-L-homocysteine + Precorrin 2 (R03194, EC 2.1.1.107). Catalysed by uroporphyrin-III C-methyltransferase / precorrin-2 dehydrogenase / sirohydrochlorin ferrochelatase: cysG_1 (PSAL_002630), cysG_2 (PSAL_005480); uroporphyrin-III C-methyltransferase: cobA (PSAL_011260).
Precorrin 2 <=> Sirohydrochlorin. Precorrin 2 + NAD+ <=> Sirohydrochlorin + NADH + H+ (R03947, EC 1.3.1.76). Catalysed by uroporphyrin-III C-methyltransferase / precorrin-2 dehydrogenase / sirohydrochlorin ferrochelatase: cysG_1, cysG_2.
3-Phospho-D-glycerate <=> 3-Phosphonooxypyruvate. 3-Phospho-D-glycerate + NAD+ <=> 3-Phosphonooxypyruvate + NADH + H+ (R01513, EC 1.1.1.95). Catalysed by D-3-phosphoglycerate dehydrogenase / 2-oxoglutarate reductase: serA (PSAL_028270).
D-Ribose 5-phosphate <=> 5-Phospho-alpha-D-ribose 1-diphosphate. ATP + D-Ribose 5-phosphate <=> AMP + 5-Phospho-alpha-D-ribose 1-diphosphate (R01049, EC 2.7.6.1). Catalysed by ribose-phosphate pyrophosphokinase: prs (PSAL_016250).
D-Lysine <=> 6-Amino-2-oxohexanoate. D-Lysine + 2-Oxo acid <=> 6-Amino-2-oxohexanoate + D-Amino acid (R02851, EC 2.6.1.21). Catalysed by D-alanine transaminase: dat (PSAL_024030).
L-Serine <=> O-Acetyl-L-serine. L-Serine + Acetyl-CoA <=> O-Acetyl-L-serine + CoA (R00586, EC 2.3.1.30). Catalysed by serine O-acetyltransferase: cysE (PSAL_011450).
Hydrogen sulfide + O-Acetyl-L-serine <=> Acetate + L-Cysteine. O-Acetyl-L-serine + Hydrogen sulfide <=> L-Cysteine + Acetate (R00897, EC 2.5.1.47). Catalysed by cysteine synthase: cysK (PSAL_009270).
L-Serine <=> 5,10-Methylenetetrahydromethanopterin. L-Serine + 5,6,7,8-Tetrahydromethanopterin <=> 5,10-Methylenetetrahydromethanopterin + Glycine + H2O (R09099, EC 2.1.2.1). Catalysed by glycine hydroxymethyltransferase: glyA2.
2-Phospho-D-glycerate <=> 3-Phospho-D-glycerate (R01518, EC 5.4.2.11, 5.4.2.12). Catalysed by 2,3-bisphosphoglycerate-dependent phosphoglycerate mutase: gpmA (PSAL_037910); 2,3-bisphosphoglycerate-independent phosphoglycerate mutase: gpmI (PSAL_023400).
alpha-D-Glucose 6-phosphate <=> beta-D-Fructose 6-phosphate (R02740, EC 5.3.1.9). Catalysed by glucose-6-phosphate isomerase: pgi.
3-Fumarylpyruvate <=> Fumarate + Pyruvate. 3-Fumarylpyruvate + H2O <=> Fumarate + Pyruvate (R01085, EC 3.7.1.20). Catalysed by fumarylpyruvate hydrolase: nagK (PSAL_029960).
3,4-Dihydroxybenzoate <=> 3-Carboxy-cis,cis-muconate. 3,4-Dihydroxybenzoate + Oxygen <=> 3-Carboxy-cis,cis-muconate (R01631, EC 1.13.11.3). Catalysed by protocatechuate 3,4-dioxygenase, alpha subunit: pcaG (PSAL_031360); protocatechuate 3,4-dioxygenase, beta subunit: pcaH (PSAL_031370).
Formate <=> CO2. Formate + NAD+ <=> H+ + CO2 + NADH (R00519, EC 1.17.1.9). Catalysed by formate dehydrogenase major subunit: PSAL_014440; formate dehydrogenase iron-sulfur subunit: hndC (PSAL_014450); formate dehydrogenase subunit delta: PSAL_014420; formate dehydrogenase subunit gamma: hndA (PSAL_014460).
4-Hydroxybenzoate <=> 3,4-Dihydroxybenzoate. 4-Hydroxybenzoate + Oxygen + NADPH + H+ <=> 3,4-Dihydroxybenzoate + NADP+ + H2O (R01298, EC 1.14.13.2). Catalysed by p-hydroxybenzoate 3-monooxygenase: pobA (PSAL_031400).
4-Hydroxybenzoate <=> 4-Hydroxybenzoyl-CoA. 4-Hydroxybenzoyl-CoA + H2O <=> 4-Hydroxybenzoate + CoA (R01301, EC 3.1.2.23). Catalysed by 4-hydroxybenzoyl-CoA thioesterase: PSAL_021520.
2,3-Dihydroxytoluene <=> 2-Hydroxy-6-keto-2,4-heptadienoate. 2,3-Dihydroxytoluene + Oxygen <=> 2-Hydroxy-6-keto-2,4-heptadienoate (R04089, EC 1.13.11.2). Catalysed by catechol 2,3-dioxygenase: catE.
6-Hydroxynicotinate <=> 6-Oxo-1,4,5,6-tetrahydronicotinate. 6-Hydroxynicotinate + Reduced ferredoxin <=> 6-Oxo-1,4,5,6-tetrahydronicotinate + Oxidized ferredoxin (R03164, EC 1.3.7.1). Catalysed by 6-hydroxynicotinate reductase: hnr (PSAL_014220).
S-(Hydroxymethyl)glutathione <=> S-Formylglutathione. S-(Hydroxymethyl)glutathione + NAD+ <=> S-Formylglutathione + NADH + H+ (R06983, EC 1.1.1.284). Catalysed by S-(hydroxymethyl)glutathione dehydrogenase / alcohol dehydrogenase: flhA_2 (PSAL_026080).
S-Formylglutathione <=> Formate. S-Formylglutathione + H2O <=> Formate + Glutathione (R00527, EC 3.1.2.12). Catalysed by S-formylglutathione hydrolase: PSAL_026090.
N-Methyl-L-glutamate <=> Formaldehyde. N-Methyl-L-glutamate + Acceptor + H2O <=> L-Glutamate + Formaldehyde + Reduced acceptor (R00609, EC 1.5.99.5). Catalysed by methylglutamate dehydrogenase subunit A: soxB_1 (PSAL_004040); methylglutamate dehydrogenase subunit B: soxD_1 (PSAL_004050); methylglutamate dehydrogenase subunit C: soxA_1 (PSAL_004060).
2-Dehydro-3-deoxy-D-gluconate <=> (4S)-4,6-Dihydroxy-2,5-dioxohexanoate. 2-Dehydro-3-deoxy-D-gluconate + NAD+ <=> (4S)-4,6-Dihydroxy-2,5-dioxohexanoate + NADH + H+ (R01542, EC 1.1.1.127). Catalysed by 2-dehydro-3-deoxy-D-gluconate 5-dehydrogenase: kduD (PSAL_037970).
L-Aspartate 4-semialdehyde <=> (2S,4S)-4-Hydroxy-2,3,4,5-tetrahydrodipicolinate. L-Aspartate 4-semialdehyde + Pyruvate <=> (2S,4S)-4-Hydroxy-2,3,4,5-tetrahydrodipicolinate + H2O (R10147, EC 4.3.3.7). Catalysed by 4-hydroxy-tetrahydrodipicolinate synthase: dapA_1 (PSAL_009360), dapA_2 (PSAL_015020), dapA_3 (PSAL_017320), dapA_4 (PSAL_030070).
5-Hydroxyectoine <=> (2S,3S)-2-Acetamido-3-hydroxy-4-aminobutyrate. 5-Hydroxyectoine + H2O <=> (2S,3S)-2-Acetamido-3-hydroxy-4-aminobutyrate (R13638, EC 3.5.4.44). Catalysed by ectoine hydrolase: doeA.
3-Hydroxypimeloyl-CoA <=> 3-Oxopimeloyl-CoA. 3-Hydroxypimeloyl-CoA + NAD+ <=> 3-Oxopimeloyl-CoA + NADH + H+ (R05305, EC 1.1.1.35). Catalysed by 3-hydroxyacyl-CoA dehydrogenase / enoyl-CoA hydratase / 3-hydroxybutyryl-CoA epimerase: fadJ.
Xanthine <=> Urate. Xanthine + NAD+ + H2O <=> Urate + NADH + H+ (R02103, EC 1.17.1.4). Catalysed by xanthine dehydrogenase YagR molybdenum-binding subunit: paoC (PSAL_036610); xanthine dehydrogenase YagS FAD-binding subunit: paoB (PSAL_036620); xanthine dehydrogenase small subunit: PSAL_018710; xanthine dehydrogenase large subunit: xdhA (PSAL_018720); xanthine dehydrogenase YagT iron-sulfur-binding subunit: paoA (PSAL_036630).
5-Hydroxyisourate <=> 5-Hydroxy-2-oxo-4-ureido-2,5-dihydro-1H-imidazole-5-carboxylate. 5-Hydroxyisourate + H2O <=> 5-Hydroxy-2-oxo-4-ureido-2,5-dihydro-1H-imidazole-5-carboxylate (R06601, EC 3.5.2.17). Catalysed by 5-hydroxyisourate hydrolase: pucM_1 (PSAL_025830), pucM_2 (PSAL_028350).
Urea <=> HCO3- + Ammonia. Urea + 2 H2O <=> HCO3- + 2 Ammonia (R13420, EC 3.5.1.5). Catalysed by urease subunit alpha: ureC1 (PSAL_002560); urease subunit beta: ureB1 (PSAL_002550); urease subunit gamma: ureA (PSAL_002530).
Ammonia <=> L-Glutamine. ATP + L-Glutamate + Ammonia <=> ADP + Orthophosphate + L-Glutamine (R00253, EC 6.3.1.2). Catalysed by glutamine synthetase: glnA (PSAL_011850), puuA_1 (PSAL_013850), puuA_2 (PSAL_013870), ipuC (PSAL_034130), atdA1 (PSAL_037230).
(S)-Ureidoglycine <=> (S)-Ureidoglycolate. (S)-Ureidoglycine + H2O <=> (S)-Ureidoglycolate + Ammonia (R05554, EC 3.5.3.26). Catalysed by (S)-ureidoglycine aminohydrolase: allE (PSAL_028330).
(S)-Allantoin <=> (R)(-)-Allantoin (R03925, EC 5.1.99.3). Catalysed by allantoin racemase: hyuA (PSAL_021060).
Acrylic acid <=> Acrylamide. Acrylic acid + Ammonia <=> Acrylamide + H2O (R05551, EC 3.5.1.4). Catalysed by amidase: gatA_1 (PSAL_015700), nylA (PSAL_024250), amiC_2 (PSAL_027990), PSAL_032530.
3'-Phosphoadenylyl sulfate <=> Adenylyl sulfate. 3'-Phosphoadenylyl sulfate + H2O <=> Adenylyl sulfate + Orthophosphate (R00508, EC 3.1.3.7). Catalysed by 3'(2'), 5'-bisphosphate nucleotidase: cysQ (PSAL_038260).
O-Succinyl-L-homoserine + Hydrogen sulfide <=> L-Homocysteine + Succinate (R01288, EC 2.5.1.-). Catalysed by O-succinylhomoserine sulfhydrylase: metZ (PSAL_002500).
3-Oxoadipate <=> 3-Oxoadipyl-CoA. Succinyl-CoA + 3-Oxoadipate <=> Succinate + 3-Oxoadipyl-CoA (R02990, EC 2.8.3.6). Catalysed by 3-oxoadipate CoA-transferase, alpha subunit: pcaI (PSAL_027530); 3-oxoadipate CoA-transferase, beta subunit: pcaJ (PSAL_027520).
Anthraniloyl-CoA <=> 2-Amino-5-oxocyclohex-1-enecarbonyl-CoA. Anthraniloyl-CoA + Oxygen + 2 NADH + 2 H+ <=> 2-Amino-5-oxocyclohex-1-enecarbonyl-CoA + H2O + 2 NAD+ (R03998, EC 1.14.13.40). Catalysed by anthraniloyl-CoA monooxygenase: namA (PSAL_021510).
Anthraniloyl-CoA <=> 2-Amino-5-oxocyclohex-1-enecarbonyl-CoA. Anthraniloyl-CoA + Oxygen + 2 NADPH + 2 H+ <=> 2-Amino-5-oxocyclohex-1-enecarbonyl-CoA + H2O + 2 NADP+ (R03999, EC 1.14.13.40). Catalysed by anthraniloyl-CoA monooxygenase: namA.
Thiosulfate <=> Sulfite. Thiosulfate + Cyanide ion <=> Sulfite + Thiocyanate (R01931, EC 2.8.1.1). Catalysed by thiosulfate/3-mercaptopyruvate sulfurtransferase: sseA (PSAL_030040).
D-Glucose 1-phosphate <=> UDP-glucose. UTP + D-Glucose 1-phosphate <=> Diphosphate + UDP-glucose (R00289, EC 2.7.7.9). Catalysed by UTP--glucose-1-phosphate uridylyltransferase: gtaB_1 (PSAL_026590), gtaB_2 (PSAL_038090).
UDP-glucose <=> UDP-glucuronate. UDP-glucose + H2O + 2 NAD+ <=> UDP-glucuronate + 2 NADH + 2 H+ (R00286, EC 1.1.1.22). Catalysed by UDPglucose 6-dehydrogenase: ugd (PSAL_038190).
O-Phospho-L-serine <=> L-Serine. O-Phospho-L-serine + H2O <=> L-Serine + Orthophosphate (R00582, EC 3.1.3.3). Catalysed by phosphoserine phosphatase: PSAL_028230.
Ethanol <=> Acetaldehyde. Ethanol + NAD+ <=> Acetaldehyde + NADH + H+ (R00754, EC 1.1.1.1). Catalysed by S-(hydroxymethyl)glutathione dehydrogenase / alcohol dehydrogenase: flhA_2; alcohol dehydrogenase, propanol-preferring: adhT (PSAL_032660).
D-Fructose 1-phosphate <=> Glycerone phosphate. D-Fructose 1-phosphate <=> Glycerone phosphate + D-Glyceraldehyde (R02568, EC 4.1.2.13). Catalysed by fructose-bisphosphate aldolase, class I: fda.
alpha-D-Glucose <=> beta-D-Glucose (R01602, EC 5.1.3.3). Catalysed by aldose 1-epimerase: galM (PSAL_020960).
beta-D-Glucose <=> beta-D-Glucose 6-phosphate. ATP + beta-D-Glucose <=> ADP + beta-D-Glucose 6-phosphate (R01600, EC 2.7.1.2). Catalysed by glucokinase: glk (PSAL_003950).
alpha-D-Glucose <=> alpha-D-Glucose 6-phosphate. ATP + alpha-D-Glucose <=> ADP + alpha-D-Glucose 6-phosphate (R01786, EC 2.7.1.2). Catalysed by glucokinase: glk.
D-Glucose 1-phosphate <=> alpha-D-Glucose 6-phosphate (R00959, EC 5.4.2.2). Catalysed by phosphoglucomutase: pgm (PSAL_008800); phosphomannomutase / phosphoglucomutase: algC (PSAL_025990).
Benzoyl phosphate <=> Benzoate. Benzoyl phosphate + H2O <=> Benzoate + Orthophosphate (R01421, EC 3.6.1.7). Catalysed by acylphosphatase: yccX (PSAL_018870).
Pyridoxamine <=> Pyridoxal. Pyridoxamine + H2O + Oxygen <=> Pyridoxal + Ammonia + Hydrogen peroxide (R01710, EC 1.4.3.5). Catalysed by pyridoxamine 5'-phosphate oxidase: pdxH (PSAL_010630).
Pyridoxine <=> Pyridoxal. Pyridoxine + Oxygen <=> Pyridoxal + Hydrogen peroxide (R01711, EC 1.1.3.12, 1.4.3.5). Catalysed by pyridoxamine 5'-phosphate oxidase: pdxH; pyridoxine 4-oxidase: pno (PSAL_024180).
Pyridoxamine <=> Pyridoxal. Pyridoxamine + Pyruvate <=> Pyridoxal + L-Alanine (R01712, EC 2.6.1.30). Catalysed by pyridoxamine---pyruvate transaminase: ppaT (PSAL_024200).
O-Phospho-L-homoserine <=> L-Threonine. O-Phospho-L-homoserine + H2O <=> L-Threonine + Orthophosphate (R01466, EC 4.2.3.1). Catalysed by threonine synthase: thrC (PSAL_001580).
L-Threonine <=> Glycine. L-Threonine <=> Glycine + Acetaldehyde (R00751, EC 4.1.2.48). Catalysed by threonine aldolase: ltaE (PSAL_016220).
L-Homoserine <=> L-Aspartate 4-semialdehyde. L-Homoserine + NAD+ <=> L-Aspartate 4-semialdehyde + NADH + H+ (R01773, EC 1.1.1.3). Catalysed by homoserine dehydrogenase: hom (PSAL_003990).
L-Homoserine <=> L-Aspartate 4-semialdehyde. L-Homoserine + NADP+ <=> L-Aspartate 4-semialdehyde + NADPH + H+ (R01775, EC 1.1.1.3). Catalysed by homoserine dehydrogenase: hom.
L-Homoserine <=> O-Succinyl-L-homoserine. Succinyl-CoA + L-Homoserine <=> CoA + O-Succinyl-L-homoserine (R01777, EC 2.3.1.46). Catalysed by homoserine O-succinyltransferase/O-acetyltransferase: metAA (PSAL_007530).
(S)-Lactaldehyde <=> (S)-Lactate. (S)-Lactaldehyde + NAD+ + H2O <=> (S)-Lactate + NADH + H+ (R01446, EC 1.2.1.22). Catalysed by lactaldehyde dehydrogenase / glycolaldehyde dehydrogenase: aldA_1.
(S)-Lactate <=> Pyruvate. (S)-Lactate + NAD+ <=> Pyruvate + NADH + H+ (R00703, EC 1.1.1.27). Catalysed by L-lactate dehydrogenase: ldh (PSAL_027680).
2,4-Diketo-3-deoxy-L-fuconate <=> (S)-Lactate. 2,4-Diketo-3-deoxy-L-fuconate + H2O <=> (S)-Lactate + Pyruvate (R10691, EC 3.7.1.26). Catalysed by 2,4-didehydro-3-deoxy-L-rhamnonate hydrolase: PSAL_012900.
4-Hydroxyphenylacetate <=> 3,4-Dihydroxyphenylacetate. 4-Hydroxyphenylacetate + Oxygen + NADH + H+ <=> 3,4-Dihydroxyphenylacetate + NAD+ + H2O (R02698, EC 1.14.14.9). Catalysed by 4-hydroxyphenylacetate 3-monooxygenase: npcA (PSAL_024270).
N-Succinyl-LL-2,6-diaminoheptanedioate <=> LL-2,6-Diaminoheptanedioate. N-Succinyl-LL-2,6-diaminoheptanedioate + H2O <=> Succinate + LL-2,6-Diaminoheptanedioate (R02734, EC 3.5.1.18). Catalysed by succinyl-diaminopimelate desuccinylase: dapE_2 (PSAL_024840), dapE_3 (PSAL_030180).
LL-2,6-Diaminoheptanedioate <=> meso-2,6-Diaminoheptanedioate (R02735, EC 5.1.1.7). Catalysed by diaminopimelate epimerase: dapF (PSAL_025020).
meso-2,6-Diaminoheptanedioate <=> L-Lysine. meso-2,6-Diaminoheptanedioate <=> L-Lysine + CO2 (R00451, EC 4.1.1.20). Catalysed by diaminopimelate decarboxylase: lysA (PSAL_019240).
L-Fuculose 1-phosphate <=> (S)-Lactaldehyde + Glycerone phosphate. L-Fuculose 1-phosphate <=> Glycerone phosphate + (S)-Lactaldehyde (R02262, EC 4.1.2.17). Catalysed by L-fuculose-phosphate aldolase: ald2 (PSAL_017420).
2-Carboxy-2,5-dihydro-5-oxofuran-2-acetate <=> 3-Carboxy-cis,cis-muconate (R03307, EC 5.5.1.2). Catalysed by 3-carboxy-cis,cis-muconate cycloisomerase: pcaB (PSAL_031340).
2-Carboxy-2,5-dihydro-5-oxofuran-2-acetate <=> 2-Oxo-2,3-dihydrofuran-5-acetate. 2-Carboxy-2,5-dihydro-5-oxofuran-2-acetate <=> 2-Oxo-2,3-dihydrofuran-5-acetate + CO2 (R03470, EC 4.1.1.44). Catalysed by 4-carboxymuconolactone decarboxylase: PSAL_004970, PSAL_031380.
(2E)-5-Methylhexa-2,4-dienoyl-CoA <=> 3-Hydroxy-5-methylhex-4-enoyl-CoA. (2E)-5-Methylhexa-2,4-dienoyl-CoA + H2O <=> 3-Hydroxy-5-methylhex-4-enoyl-CoA (R08093, EC 4.2.1.17). Catalysed by 3-hydroxyacyl-CoA dehydrogenase / enoyl-CoA hydratase / 3-hydroxybutyryl-CoA epimerase: fadJ.
3-Hydroxy-5-methylhex-4-enoyl-CoA <=> 5-Methyl-3-oxo-4-hexenoyl-CoA. 3-Hydroxy-5-methylhex-4-enoyl-CoA + NAD+ <=> 5-Methyl-3-oxo-4-hexenoyl-CoA + NADH + H+ (R08094, EC 1.1.1.35). Catalysed by 3-hydroxyacyl-CoA dehydrogenase / enoyl-CoA hydratase / 3-hydroxybutyryl-CoA epimerase: fadJ.
O-Phospho-L-serine <=> 3-Phosphonooxypyruvate. O-Phospho-L-serine + 2-Oxoglutarate <=> 3-Phosphonooxypyruvate + L-Glutamate (R04173, EC 2.6.1.52). Catalysed by phosphoserine aminotransferase: serC (PSAL_028260).
2,3,4,5-Tetrahydrodipicolinate <=> (2S,4S)-4-Hydroxy-2,3,4,5-tetrahydrodipicolinate. 2,3,4,5-Tetrahydrodipicolinate + NAD+ + H2O <=> (2S,4S)-4-Hydroxy-2,3,4,5-tetrahydrodipicolinate + NADH + H+ (R04198, EC 1.17.1.8). Catalysed by 4-hydroxy-tetrahydrodipicolinate reductase: dapB (PSAL_028960).
2,3,4,5-Tetrahydrodipicolinate <=> (2S,4S)-4-Hydroxy-2,3,4,5-tetrahydrodipicolinate. 2,3,4,5-Tetrahydrodipicolinate + NADP+ + H2O <=> (2S,4S)-4-Hydroxy-2,3,4,5-tetrahydrodipicolinate + NADPH + H+ (R04199, EC 1.17.1.8). Catalysed by 4-hydroxy-tetrahydrodipicolinate reductase: dapB.
2,3,4,5-Tetrahydrodipicolinate <=> N-Succinyl-2-L-amino-6-oxoheptanedioate. Succinyl-CoA + 2,3,4,5-Tetrahydrodipicolinate + H2O <=> CoA + N-Succinyl-2-L-amino-6-oxoheptanedioate (R04365, EC 2.3.1.117). Catalysed by 2,3,4,5-tetrahydropyridine-2,6-dicarboxylate N-succinyltransferase: dapD (PSAL_024790).
N-Succinyl-LL-2,6-diaminoheptanedioate <=> N-Succinyl-2-L-amino-6-oxoheptanedioate. N-Succinyl-LL-2,6-diaminoheptanedioate + 2-Oxoglutarate <=> N-Succinyl-2-L-amino-6-oxoheptanedioate + L-Glutamate (R04475, EC 2.6.1.17). Catalysed by acetylornithine/N-succinyldiaminopimelate aminotransferase: argD (PSAL_033690).
3-Sulfocatechol <=> 2-Hydroxymuconate. 3-Sulfocatechol + Oxygen + H2O <=> 2-Hydroxymuconate + Sulfite (R07795, EC 1.13.11.2). Catalysed by catechol 2,3-dioxygenase: catE.
Chloroacetaldehyde <=> Chloroacetic acid. Chloroacetaldehyde + NAD+ + H2O <=> Chloroacetic acid + NADH + H+ (R05286, EC 1.2.1.3). Catalysed by aldehyde dehydrogenase (NAD+): betB_2, ald_1, puuC, ald_2.
Chloroacetic acid <=> Glycolate. Chloroacetic acid + H2O <=> Glycolate + Hydrochloric acid (R05287, EC 3.8.1.2). Catalysed by 2-haloacid dehalogenase: PSAL_030360, hdl_IVa (PSAL_031430).
trans-3-Chloro-2-propene-1-ol <=> trans-3-Chloroallyl aldehyde. trans-3-Chloro-2-propene-1-ol + NAD+ <=> trans-3-Chloroallyl aldehyde + NADH + H+ (R05233, EC 1.1.1.1). Catalysed by S-(hydroxymethyl)glutathione dehydrogenase / alcohol dehydrogenase: flhA_2; alcohol dehydrogenase, propanol-preferring: adhT.
trans-3-Chloroallyl aldehyde <=> trans-3-Chloroacrylic acid. trans-3-Chloroallyl aldehyde + H2O <=> trans-3-Chloroacrylic acid + 2 H+ (R05237, EC 1.2.1.3). Catalysed by aldehyde dehydrogenase (NAD+): betB_2, ald_1, puuC, ald_2.
cis-3-Chloro-2-propene-1-ol <=> cis-3-Chloroallyl aldehyde. cis-3-Chloro-2-propene-1-ol + NAD+ <=> cis-3-Chloroallyl aldehyde + NADH + H+ (R05234, EC 1.1.1.1). Catalysed by S-(hydroxymethyl)glutathione dehydrogenase / alcohol dehydrogenase: flhA_2; alcohol dehydrogenase, propanol-preferring: adhT.
cis-3-Chloroallyl aldehyde <=> cis-3-Chloroacrylic acid. cis-3-Chloroallyl aldehyde + H2O <=> cis-3-Chloroacrylic acid + 2 H+ (R05238, EC 1.2.1.3). Catalysed by aldehyde dehydrogenase (NAD+): betB_2, ald_1, puuC, ald_2.
3-Vinylcatechol <=> 2-Hydroxy-6-oxoocta-2,4,7-trienoate. 3-Vinylcatechol + Oxygen <=> 2-Hydroxy-6-oxoocta-2,4,7-trienoate (R05404, EC 1.13.11.2). Catalysed by catechol 2,3-dioxygenase: catE.
Phenylpropanoate <=> cis-3-(Carboxy-ethyl)-3,5-cyclo-hexadiene-1,2-diol. Phenylpropanoate + Oxygen + NADH + H+ <=> cis-3-(Carboxy-ethyl)-3,5-cyclo-hexadiene-1,2-diol + NAD+ (R06782, EC 1.14.12.19). Catalysed by 3-phenylpropionate/trans-cinnamate dioxygenase ferredoxin reductase component: ddmA1.
4-Chlorocatechol <=> 5-Chloro-2-hydroxymuconic semialdehyde. 4-Chlorocatechol + Oxygen <=> 5-Chloro-2-hydroxymuconic semialdehyde (R05406, EC 1.13.11.2). Catalysed by catechol 2,3-dioxygenase: catE.
Biuret <=> Urea-1-carboxylate. Biuret + H2O <=> Urea-1-carboxylate + Ammonia (R05563, EC 3.5.1.84). Catalysed by biuret amidohydrolase: rutB_1 (PSAL_012330), rutB_2 (PSAL_029290).
D-Mannonate <=> 2-Dehydro-3-deoxy-D-gluconate. D-Mannonate <=> 2-Dehydro-3-deoxy-D-gluconate + H2O (R05606, EC 4.2.1.8). Catalysed by mannonate dehydratase: rspA (PSAL_036710).
Ferulate <=> Feruloyl-CoA. Ferulate + CoA + ATP <=> Feruloyl-CoA + Products of ATP breakdown (R05744, EC 6.2.1.34). Catalysed by trans-feruloyl-CoA synthase: menE (PSAL_022620).
1-Hydroxymethylnaphthalene <=> 1-Naphthaldehyde. 1-Hydroxymethylnaphthalene + NAD+ <=> 1-Naphthaldehyde + NADH + H+ (R06917, EC 1.1.1.1). Catalysed by S-(hydroxymethyl)glutathione dehydrogenase / alcohol dehydrogenase: flhA_2; alcohol dehydrogenase, propanol-preferring: adhT.
(2-Naphthyl)methanol <=> 2-Naphthaldehyde. (2-Naphthyl)methanol + NAD+ <=> 2-Naphthaldehyde + NADH + H+ (R06927, EC 1.1.1.1). Catalysed by S-(hydroxymethyl)glutathione dehydrogenase / alcohol dehydrogenase: flhA_2; alcohol dehydrogenase, propanol-preferring: adhT.
2-Phenylacetamide <=> Phenylacetic acid. 2-Phenylacetamide + H2O <=> Phenylacetic acid + Ammonia (R02540, EC 3.5.1.4). Catalysed by amidase: gatA_1, nylA, amiC_2, PSAL_032530.
Benzamide <=> Benzoate. Benzamide + H2O <=> Benzoate + Ammonia (R05590, EC 3.5.1.4). Catalysed by amidase: gatA_1, nylA, amiC_2, PSAL_032530.
(2R)-2-Hydroxy-4-(methylsulfanyl)butanoate <=> (2R)-4-(Dimethylsulfaniumyl)-2-hydroxybutanoate. S-Adenosyl-L-methionine + (2R)-2-Hydroxy-4-(methylsulfanyl)butanoate <=> S-Adenosyl-L-homocysteine + (2R)-4-(Dimethylsulfaniumyl)-2-hydroxybutanoate (R12666, EC 2.1.1.373). Catalysed by 2-hydroxy-4-(methylsulfanyl)butanoate S-methyltransferase: aziB2 (PSAL_008650).

[Other genes on the map]
kduI (PSAL_037960): 4-deoxy-L-threo-5-hexosulose-uronate ketol-isomerase [K01815; EC 5.3.1.17]
fdxE (PSAL_002380): ferredoxin, 2Fe-2S [K04755]

[Modules complete in this genome]
Ectoine biosynthesis, aspartate => ectoine (M00033)
Pentose phosphate pathway, non-oxidative phase, fructose-6P => ribose-5P (M00007)
Entner-Doudoroff pathway, glucose-6P => glyceraldehyde-3P + pyruvate (M00008)
Ethylmalonyl pathway (M00373)
Assimilatory nitrate reduction, nitrate => ammonia (M00531)
CAM (Crassulacean acid metabolism), light (M00169)
